One subsystem of blankName (saracardoso/Metabolic_Models), a genome-scale metabolic model of Homo sapiens: 230 reactions and 97 genes (part 1 of 2).

reaction | equation | compartment | EC | gene rule | PMID
MAR01581 | cholesterol + H+ + NADPH + O2 => 7alpha-hydroxycholesterol + H2O + NADP+ | endoplasmic reticulum | 1.14.13.17 | CYP7A1 | 1591235, 2106520, 7288293 Closed in the default model.
MAR01584 | 7alpha-hydroxycholesterol + NAD+ => 7alpha-hydroxycholest-4-en-3-one + H+ + NADH | endoplasmic reticulum | 1.1.1.181 | HSD3B7 | - Closed in the default model.
MAR01589 | 7alpha-hydroxycholest-4-en-3-one + H+ + NADPH + O2 => 7alpha,12alpha-dihydroxycholest-4-en-3-one + H2O + NADP+ | endoplasmic reticulum | 1.14.13.95 | CYP8B1 | 1591235, 6806291 Closed in the default model.
MAR01590 | 7alpha-hydroxycholest-4-en-3-one + H+ + NADH + O2 => 7alpha,12alpha-dihydroxycholest-4-en-3-one + H2O + NAD+ | endoplasmic reticulum | 1.14.13.95 | CYP8B1 | - Closed in the default model.
MAR01585 | 7alpha-hydroxycholesterol + NADP+ => 7alpha-hydroxycholest-4-en-3-one + H+ + NADPH | endoplasmic reticulum | 1.1.1.181 | HSD3B7 | 12679481 Closed in the default model.
MAR01595 | 7alpha,12alpha-dihydroxycholest-4-en-3-one + H+ + NADPH => 7alpha,12alpha-dihydroxy-5beta-cholestan-3-one + NADP+ | cytosol | 1.3.1.3, 1.3.99.6 | AKR1D1 | 7508385 Closed in the default model.
MAR01598 | 7alpha,12alpha-dihydroxy-5beta-cholestan-3-one + H+ + NADH => 5beta-cholestan-3alpha,7alpha,12alpha-triol + NAD+ | cytosol | 1.1.1.50 | AKR1C4 | 1591235, 3459552 Closed in the default model.
MAR01604 | 5beta-cholestan-3alpha,7alpha,12alpha-triol + H+ + NADPH + O2 => 5beta-cholestane-3alpha,7alpha,12alpha,26-tetrol + H2O + NADP+ | cytosol | 1.14.13.15 | CYP27A1 | 1591235, 271969, 4026854, 7077149 Closed in the default model.
MAR01608 | 5beta-cholestane-3alpha,7alpha,12alpha,26-tetrol + NAD+ => 3alpha,7alpha,12alpha-trihydroxy-5beta-cholestan-26-al + H+ + NADH | cytosol | 1.14.13.15 | CYP27A1 | 1591235, 6338006 Closed in the default model.
MAR01611 | 3alpha,7alpha,12alpha-trihydroxy-5beta-cholestan-26-al + H2O + NAD+ => 3alpha,7alpha,12alpha-trihydroxy-5beta-cholestanate + 2 H+ + NADH | cytosol | 1.14.13.15 | CYP27A1 | 1591235, 5723340, 5914340 Closed in the default model.
MAR01627 | 3alpha,7alpha,12alpha-trihydroxy-5beta-cholestanate + ATP + CoA => 25(R)THCA-CoA + AMP + PPi | cytosol | 6.2.1.7 | SLC27A5 or SLC27A2 | 10479480, 10749848, 11980911
Aldehyde Dehydrogenase (NAD+) | 3alpha,7alpha,12alpha-trihydroxy-5beta-cholestanate + 2 H+ + NADH => H2O + NAD+ + 3alpha,7alpha,12alpha-trihydroxy-5beta-cholestan-27-al | cytosol | 1.2.1.3 | ALDH3A1 or ALDH9A1 | 1591235 Closed in the default model.
RE2626C | H2O + NADP+ + 3alpha,7alpha,12alpha-trihydroxy-5beta-cholestan-27-al => 3alpha,7alpha,12alpha-trihydroxy-5beta-cholestanate + 2 H+ + NADPH | cytosol | - | - | 9210654, 9660774 Closed in the default model.
MAR01803 | 3alpha,7alpha,12alpha-trihydroxy-5beta-cholestan-26-al + H+ + NADH => 5beta-cholestane-3alpha,7alpha,12alpha,27-tetraol + NAD+ | cytosol | 1.14.13.15 | CYP27A1 | 9660774 Closed in the default model.
MAR01804 | 5beta-cholestane-3alpha,7alpha,12alpha,27-tetraol + H+ + NADPH + O2 => 5beta-cholestane-3alpha,7alpha,12alpha,27,27-pentaol + H2O + NADP+ | cytosol | 1.14.13.- | CYP2E1 or CYP27A1 | 9210654, 9660774 Closed in the default model.
RE3252C | 5beta-cholestane-3alpha,7alpha,12alpha,27,27-pentaol => H2O + 3alpha,7alpha,12alpha-trihydroxy-5beta-cholestan-27-al | cytosol | - | - | 9210654, 9660774 Closed in the default model.
RE3251C | 5beta-cholestane-3alpha,7alpha,12alpha,26-tetrol + H+ + NADPH + O2 => 5beta-cholestane-3alpha,7alpha,12alpha,27,27-pentaol + H2O + NADP+ | cytosol | - | - | 9210654, 9660774 Closed in the default model.
MAR01599 | 7alpha,12alpha-dihydroxy-5beta-cholestan-3-one + H+ + NADPH => 5beta-cholestan-3alpha,7alpha,12alpha-triol + NADP+ | cytosol | 1.1.1.50, 1.1.1.213 | AKR1C2 or AKR1C1 or AKR1C3 or AKR1C4 | 1591235, 3459552 Closed in the default model.
MAR01605 | 5beta-cholestan-3alpha,7alpha,12alpha-triol + H+ + NADPH + O2 => 5beta-cholestane-3alpha,7alpha,12alpha,26-tetrol + H2O + NADP+ | mitochondria | 1.14.13.15 | CYP27A1 | 1708392, 2019602, 9660774 Closed in the default model.
MAR01609 | 5beta-cholestane-3alpha,7alpha,12alpha,26-tetrol + NAD+ => 3alpha,7alpha,12alpha-trihydroxy-5beta-cholestan-26-al + H+ + NADH | mitochondria | 1.14.13.15 | CYP27A1 | - Closed in the default model.
MAR01613 | 3alpha,7alpha,12alpha-trihydroxy-5beta-cholestan-26-al + NADH + O2 => 3alpha,7alpha,12alpha-trihydroxy-5beta-cholestanate + H2O + NAD+ | mitochondria | 1.14.13.15 | CYP27A1 | - Closed in the default model.
Aldehyde Dehydrogenase (NAD+) | 3alpha,7alpha,12alpha-trihydroxy-5beta-cholestanate + 2 H+ + NADH => 3alpha,7alpha,12alpha-trihydroxy-5beta-cholestan-27-al + H2O + NAD+ | mitochondria | 1.2.1.3 | ALDH2 or ALDH1B1 or ALDH7A1 | 1591235 Closed in the default model.
MAR01806 | 3alpha,7alpha,12alpha-trihydroxy-5beta-cholestan-27-al + H+ + NADH => 5beta-cholestane-3alpha,7alpha,12alpha,27-tetraol + NAD+ | mitochondria | 1.14.13.15 | CYP27A1 | 9660774 Closed in the default model.
MAR01805 | 5beta-cholestane-3alpha,7alpha,12alpha,27-tetraol + H+ + NADPH + O2 => 5beta-cholestane-3alpha,7alpha,12alpha,27,27-pentaol + H2O + NADP+ | mitochondria | 1.14.13.- | CYP2E1 or CYP27A1 | 9210654, 9660774 Closed in the default model.
MAR01807 | 3alpha,7alpha,12alpha-trihydroxy-5beta-cholestan-27-al + H2O => 5beta-cholestane-3alpha,7alpha,12alpha,27,27-pentaol | mitochondria | 1.14.13.15 | CYP27A1 | 9210654, 9660774 Closed in the default model.
RE2626M | 3alpha,7alpha,12alpha-trihydroxy-5beta-cholestan-27-al + H2O + NADP+ => 3alpha,7alpha,12alpha-trihydroxy-5beta-cholestanate + 2 H+ + NADPH | mitochondria | - | CYP27A1 | 9210654, 9660774 Closed in the default model.
MAR01614 | 3alpha,7alpha,12alpha-trihydroxy-5beta-cholestan-26-al + NADPH + O2 => 3alpha,7alpha,12alpha-trihydroxy-5beta-cholestanate + H2O + NADP+ | mitochondria | 1.14.13.15 | CYP27A1 | 1708392, 9660774 Closed in the default model.
MAR01610 | 5beta-cholestane-3alpha,7alpha,12alpha,26-tetrol + NADP+ => 3alpha,7alpha,12alpha-trihydroxy-5beta-cholestan-26-al + H+ + NADPH | mitochondria | 1.14.13.15 | CYP27A1 | 1708392, 9660774 Closed in the default model.
RE2625M | 5beta-cholestane-3alpha,7alpha,12alpha,26-tetrol + NAD+ => 3alpha,7alpha,12alpha-trihydroxy-5beta-cholestan-27-al + H+ + NADH | mitochondria | 1.14.13.67 | CYP27A1 | 9660774 Closed in the default model.
RE3251M | 5beta-cholestane-3alpha,7alpha,12alpha,26-tetrol + H+ + NADPH + O2 => 5beta-cholestane-3alpha,7alpha,12alpha,27,27-pentaol + H2O + NADP+ | mitochondria | - | CYP27A1 | 9210654, 9660774 Closed in the default model.
MAR01624 | 3alpha,7alpha,12alpha-trihydroxy-5beta-cholestanate + ATP + CoA => 25(R)THCA-CoA + AMP + PPi | endoplasmic reticulum | 6.2.1.7 | SLC27A5 or SLC27A2 | 10198260, 3183523, 8301225 Closed in the default model.
MAR01625 | 3alpha,7alpha,12alpha-trihydroxy-5beta-cholestanate + ATP + CoA => 25(R)THCA-CoA + AMP + PPi | peroxisome | 6.2.1.7 | SLC27A5 or SLC27A2 | - Closed in the default model.
MAR01632 | 25(R)THCA-CoA => 25(S)THCA-CoA | peroxisome | 5.1.99.4 | AMACR | 11864182, 11060344, 10709654, 11060344, 11060344
MAR01638 | 25(S)THCA-CoA + FADH2 + O2 => 3alpha,7alpha,12alpha-trihydroxy-5beta-cholest-24-enoyl-CoA + FAD + 2 H2O | peroxisome | 1.3.3.6, 1.17.99.- | ACOX3 or ACOX1 | -
MAR01642 | 3alpha,7alpha,12alpha-trihydroxy-5beta-cholest-24-enoyl-CoA + H2O => (24R,25R)3alpha,7alpha,12alpha,24-tetrahydroxy-5beta-cholestanoyl-CoA | peroxisome | 4.2.1.107 | ACAA1 and EHHADH and HSD17B4 | 8902629
MAR01646 | (24R,25R)3alpha,7alpha,12alpha,24-tetrahydroxy-5beta-cholestanoyl-CoA + NAD+ => 3alpha,7alpha,12alpha-trihydroxy-5beta-24-oxocholestanoyl-CoA + H+ + NADH | peroxisome | 1.1.1.35, 1.1.1.211 | ACAA1 and EHHADH and HSD17B4 | 11330072
MAR01652 | 3alpha,7alpha,12alpha-trihydroxy-5beta-24-oxocholestanoyl-CoA + CoA => choloyl-CoA + propanoyl-CoA | peroxisome | 2.3.1.176, 2.3.1.16 | ACAA1 or SCP2 or MYO5B | 1121274, 11356164, 6378901
MAR01663 | choloyl-CoA + H2O => cholate + CoA + H+ | peroxisome | 3.1.2.27 | ACOT8 | 11454857, 10944470, 10817395, 11673457 Closed in the default model.
MAR01667 | choloyl-CoA + taurine => CoA + taurocholate | peroxisome | 2.3.1.65 | BAAT | 10884298, 12239217, 12543708, 15026425, 3741411, 6884990 Closed in the default model.
Bile Acid Coenzyme A: Amino Acid N-Acyltransferase | choloyl-CoA + glycine => CoA + glycocholate | peroxisome | 2.3.1.65 | BAAT | - Closed in the default model.
Hydroxysteroid (17-Beta) Dehydrogenase 4 | 3alpha,7alpha,12alpha-trihydroxy-5beta-cholest-24-enoyl-CoA + H+ + NADPH + O2 => 3alpha,7alpha,12alpha-trihydroxy-5beta-24-oxocholestanoyl-CoA + H2O + NADP+ | peroxisome | 3.10.1.1 | HSD17B4 | - Closed in the default model.
MAR01639 | 25(S)THCA-CoA + O2 => 3alpha,7alpha,12alpha-trihydroxy-5beta-cholest-24-enoyl-CoA + H2O2 | peroxisome | 1.3.3.6, 1.17.99.- | ACOX3 or ACOX1 | 11356170, 8943006 Closed in the default model.
MAR01635 | 25(R)THCA-CoA => 25(S)THCA-CoA | mitochondria | 5.1.99.4 | AMACR | 11864182, 11060344, 10709654, 11060344, 11060344
MAR01637 | 25(S)THCA-CoA + O2 => 3alpha,7alpha,12alpha-trihydroxy-5beta-cholest-24-enoyl-CoA + H2O2 | mitochondria | 1.3.3.6, 1.17.99.- | ACOX3 or ACOX1 | 10709654
MAR01653 | 3alpha,7alpha,12alpha-trihydroxy-5beta-24-oxocholestanoyl-CoA + CoA => choloyl-CoA + propanoyl-CoA | mitochondria | 2.3.1.176, 2.3.1.16 | ACAA1 or SCP2 or MYO5B | 1121274, 11356164, 6378901
MAR01662 | choloyl-CoA + H2O => cholate + CoA + H+ | mitochondria | 3.1.2.27 | ACOT8 | 11454857, 10944470, 10817395, 11673457
MAR03799 | H2O + propanoyl-CoA => CoA + H+ + propanoate | mitochondria | 3.1.2.2 | ACOT7 or ACOT2 or BAAT or ACOT4 or ACOT1 or ACOT6 | 11013297, 11013297 Closed in the default model.
MAR01659 | ATP [cytosol] + choloyl-CoA [cytosol] + H2O [cytosol] => ADP [cytosol] + choloyl-CoA [peroxisome] + H+ [cytosol] + Pi [cytosol] | several | - | IDH3G or PDZD4 or ABCD1 or SLC6A8 or PNCK or DUSP9 or SSR4 or SRPK3 or BCAP31 or PLXNB3 or L1CAM | 18619829 Closed in the default model.
MAR01660 | choloyl-CoA + H2O => cholate + CoA + H+ | cytosol | 3.1.2.27 | ACOT8 | 10884298 Closed in the default model.
MAR01830 | cholate + H2O + NADP+ => 3alpha,12alpha-dihydroxy-5beta-cholanate + H+ + NADPH + O2 | cytosol | 1.14.13.17 | CYP7A1 | 12393855, 11344576 Closed in the default model.
MAR01832 | 3alpha,12alpha-dihydroxy-5beta-cholanate + ATP + CoA <=> AMP + deoxycholoyl-CoA + PPi | cytosol | 6.2.1.7 | SLC27A5 or SLC27A2 | 6639941
MAR01835 | CoA + H+ + taurodeoxycholate <=> deoxycholoyl-CoA + taurine | cytosol | 2.3.1.65 | BAAT | 11980911, 11980911, 10884298
MAR10069 | deoxycholoyl-CoA + glycine => CoA + glycodeoxycholate | cytosol | - | - | - Closed in the default model.
Glycodeoxycholic acid sulfotransferase | glycodeoxycholate + PAPS => H+ + PAP + Glycodeoxycholic acid 3-sulfate | cytosol | 2.8.2.14 | SULT2A1 | 16949895, 19131563, 25210150 Closed in the default model.
MAR01843 | PAPS + taurolithocholate <=> H+ + PAP + sulfotaurolithocholate | cytosol | 2.8.2.14 | SULT2A1 | -
MAR01668 | choloyl-CoA + taurine => CoA + taurocholate | cytosol | 2.3.1.65 | BAAT | 10884298, 12239217, 12543708, 15026425, 3741411, 6884990
Taurocholic acid sulfotransferase | PAPS + taurocholate => H+ + PAP + Taurocholic acid 3-sulfate | cytosol | 2.8.2.14 | SULT2A1 | 16949895, 19131563, 25210150 Closed in the default model.
MAR01723 | chenodeoxycholoyl-CoA + taurine => CoA + taurochenodeoxycholate | cytosol | 2.3.1.65 | BAAT | 12810727, 6884990
Taurochenodeoxycholic acid 6alpha-hydroxylase | NADPH + O2 + taurochenodeoxycholate => H2O + NADP+ + Taurohyocholic acid; N-(3alpha,6alpha,7alpha-Trihydroxy-5beta-cholan-24-oyl)taurine | cytosol | 1.14.13.97 | CYP3A4 | 10216279, 17263554 Closed in the default model.
Taurochenodeoxycholic acid sulfotransferase | PAPS + taurochenodeoxycholate => H+ + PAP + Taurochenodeoxycholic acid 3-sulfate | cytosol | 2.8.2.14 | SULT2A1 | 16949895, 19131563, 25210150 Closed in the default model.
MAR01841 | AMP + H+ + PPi + taurolithocholate <=> ATP + lithocholate + taurine | cytosol | 6.2.1.-, 2.3.1.65 | BAAT | 11980911, 11980911
MAR01838 | 2 H+ + lithocholate + NADPH + O2 => H2O + hyodeoxycholate + NADP+ | cytosol | 1.14.13.97 | CYP3A4 | - Closed in the default model.
UDP-Glucuronosyltransferase (UGT) cytosolic (hyodeoxycholic acid) | hyodeoxycholate + UDP-glucuronate => H+ + UDP + Hyodeoxycholic acid-24glucuronide, HDCA-24G | cytosol | 2.4.1.17 | UGT2A3 or UGT2A1 or UGT1A3 | 10529008, 8244999, 21995321, 23756265 Closed in the default model.
UDP-Glucuronosyltransferase (UGT) cytosolic (hyodeoxycholic acid) | hyodeoxycholate + UDP-glucuronate => H+ + UDP + Hyodeoxycholic acid-6glucuronide, HDCA-6G | cytosol | 2.4.1.17 | UGT2A3 or UGT2B4 or UGT2B7 or UGT2A1 | 10529008, 8244999, 23756265 Closed in the default model.
MAR10121 | ATP + CoA + hyodeoxycholate => AMP + H+ + PPi + hyodeoxycholoyl-CoA | cytosol | 6.2.1.7 | - | - Closed in the default model.
MAR10122 | H2O + hyodeoxycholoyl-CoA => CoA + hyodeoxycholate | cytosol | - | - | - Closed in the default model.
MAR10123 | taurine + hyodeoxycholoyl-CoA => CoA + H+ + tauro-hyodeoxycholic acid | cytosol | - | - | - Closed in the default model.
MAR10124 | glycine + hyodeoxycholoyl-CoA => CoA + H+ + glycohyodeoxycholic acid | cytosol | - | - | - Closed in the default model.
MAR01839 | H+ + lithocholate + NADPH + O2 => 3alpha,12alpha-dihydroxy-5beta-cholanate + H2O + NADP+ | cytosol | 1.14.13.95 | CYP8B1 | 11980911
MAR01834 | 3alpha,12alpha-dihydroxy-5beta-cholanate + glycine + H+ => glycodeoxycholate + H2O | cytosol | 3.5.1.24 | - | - Closed in the default model.
3-dehydro-deoxycholic acid formation | 3alpha,12alpha-dihydroxy-5beta-cholanate + H+ + NADPH + O2 => 2 H2O + NADP+ + 3-dehydro-Deoxycholate | cytosol | 1.14.13.97 | CYP3A4 | 15708356, 17263554 Closed in the default model.
UDP-Glucuronosyltransferase (UGT) cytosolic (deoxycholic acid) | 3alpha,12alpha-dihydroxy-5beta-cholanate + UDP-glucuronate => UDP + Deoxycholic acid-24glucuronide, CDA-24G | cytosol | 2.4.1.17 | UGT2B7 or UGT2A1 | 23756265, 21995321 Closed in the default model.
UDP-Glucuronosyltransferase (UGT) cytosolic (deoxycholic acid) | 3alpha,12alpha-dihydroxy-5beta-cholanate + UDP-glucuronate => UDP + Deoxycholic acid-3glucuronide, CDA-3G | cytosol | 2.4.1.17 | UGT2B7 or UGT2A1 | 23756265, 21995321 Closed in the default model.
Deoxycholic acid sulfotransferase | 3alpha,12alpha-dihydroxy-5beta-cholanate + PAPS => H+ + PAP + Deoxycholic acid 3-sulfate | cytosol | 2.8.2.14 | SULT2A1 | 16949895, 19131563, 25210150 Closed in the default model.
MAR01844 | AMP + glycolithocholate + H+ + PPi <=> ATP + glycine + lithocholate | cytosol | 6.2.1.-, 2.3.1.65 | BAAT | 11980911, 11980911
MAR01670 | choloyl-CoA + glycine => CoA + glycocholate | cytosol | 2.3.1.65 | BAAT | 10884298, 12239217, 12543708, 15026425, 3741411, 6884990
Glycocholic acid sulfotransferase | glycocholate + PAPS => H+ + PAP + Glycocholic acid 3-sulfate | cytosol | 2.8.2.14 | SULT2A1 | 16949895, 19131563, 25210150 Closed in the default model.
MAR01722 | chenodeoxycholoyl-CoA + glycine => CoA + glycochenodeoxycholate | cytosol | 2.3.1.65 | BAAT | 12810727, 6884990 Closed in the default model.
Glycochenodeoxycholic acid sulfotransferase | glycochenodeoxycholate + PAPS => H+ + PAP + Glycochenodeoxycholic acid 3-sulfate | cytosol | 2.8.2.14 | SULT2A1 | 16949895, 19131563, 25210150 Closed in the default model.
Formation of Glycoursodeoxycholate | glycine + Ursodeoxycholyl Coenzyme A => CoA + glycoursodeoxycholate | cytosol | - | BAAT | 11344576, 6631218 Closed in the default model.
Transport of Bile Acid, Glycoursodeoxycholate, Active Transport | ATP [cytosol] + glycoursodeoxycholate [cytosol] + H2O [cytosol] => ADP [cytosol] + glycoursodeoxycholate [extracellular] + H+ [cytosol] + Pi [cytosol] | several | - | ABCB11 or ABCC3 or ABCC11 | 19498215
Glycoursodeoxycholic acid sulfotransferase | glycoursodeoxycholate + PAPS => H+ + PAP + Glycoursodeoxycholic acid 3-sulfate | cytosol | 2.8.2.14 | SULT2A1 | 16949895, 19131563, 25210150 Closed in the default model.
MAR10108 | glycine + hyocholoyl-CoA => CoA + H+ + glycohyocholic acid | cytosol | - | - | 12810727, 6884990 Closed in the default model.
MAR10114 | glycine + dehydrocholoyl-CoA => CoA + H+ + glycodehydrocholic acid | cytosol | - | - | 12810727, 6884990 Closed in the default model.
MAR10131 | glycine + ursodeoxycholoyl-CoA => CoA + glycoursodeoxycholate | cytosol | - | - | -
3-dehydro-lithocholic acid formation | H+ + lithocholate + NADPH + O2 => 2 H2O + NADP+ + 3-dehydro-Lithocholate | cytosol | 1.14.13.97 | CYP3A4 | 15708356, 17263554 Closed in the default model.
UDP-Glucuronosyltransferase (UGT) cytosolic (lithocholic acid) | lithocholate + UDP-glucuronate => UDP + Lithocholic acid-24glucuronide, CDCA-24G | cytosol | 2.4.1.17 | UGT2A3 or UGT2B7 or UGT2A1 or UGT1A3 | 17058234, 23756265, 25210150 Closed in the default model.
UDP-Glucuronosyltransferase (UGT) cytosolic (lithocholic acid) | lithocholate + UDP-glucuronate => UDP + Lithocholic acid-3glucuronide, CDCA-3G | cytosol | 2.4.1.17 | UGT2A3 or UGT2B7 or UGT2A1 | 17058234, 23756265, 25210150, 16749861, 10529008, 21995321 Closed in the default model.
Lithocholic acid sulfotransferase | lithocholate + PAPS => H+ + PAP + Lithocholic acid 3-sulfate | cytosol | 2.8.2.14 | SULT2A1 | 16949895, 19131563, 25210150 Closed in the default model.
Formation of Tauroursodeoxycholate | taurine + Ursodeoxycholyl Coenzyme A => CoA + tauroursodeoxycholate | cytosol | - | BAAT | 11344576, 6631218 Closed in the default model.
Transport of Bile Acid, Tauroursodeoxycholate, Active Transport | ATP [cytosol] + H2O [cytosol] + tauroursodeoxycholate [cytosol] => ADP [cytosol] + H+ [cytosol] + Pi [cytosol] + tauroursodeoxycholate [extracellular] | several | - | ABCB11 or ABCC3 or ABCC11 | 19498215
Tauroursodeoxycholic acid sulfotransferase | PAPS + tauroursodeoxycholate => H+ + PAP + Tauroursodeoxycholic acid 3-sulfate | cytosol | 2.8.2.14 | SULT2A1 | 16949895, 19131563, 25210150 Closed in the default model.
MAR10099 | taurine + omega-muricholoyl-CoA => CoA + H+ + tauro-omega-muricholic acid | cytosol | - | - | 12810727, 6884990 Closed in the default model.
MAR10107 | taurine + hyocholoyl-CoA => CoA + H+ + taurohyocholic acid | cytosol | - | - | 12810727, 6884990 Closed in the default model.
MAR10113 | taurine + dehydrocholoyl-CoA => CoA + H+ + taurodehydrocholic acid | cytosol | - | - | 12810727, 6884990 Closed in the default model.
MAR10130 | taurine + ursodeoxycholoyl-CoA => CoA + tauroursodeoxycholate | cytosol | - | - | -
3-dehydrocholic acid formation | cholate + H+ + NADPH + O2 => 2 H2O + NADP+ + 3-Dehydrocholic acid; 3oxo-7alpha,12alpha-Dihydroxy-5beta-cholan-24-oic acid | cytosol | 1.14.13.97 | CYP3A4 | 15708356, 17263554 Closed in the default model.
UDP-Glucuronosyltransferase (UGT) cytosolic (cholic acid) | cholate + UDP-glucuronate => UDP + Cholic acid-24glucuronide, CA-24G | cytosol | 2.4.1.17 | UGT2A1 | 10529008, 8244999, 21995321, 23756265 Closed in the default model.
Cholic acid sulfotransferase | cholate + PAPS => H+ + PAP + Cholic acid 3-sulfate | cytosol | 2.8.2.14 | SULT2A1 | 16949895, 19131563, 25210150 Closed in the default model.
MAR01673 | 7alpha-hydroxycholest-4-en-3-one + H+ + NADPH => 7alpha-hydroxy-5beta-cholestan-3-one + NADP+ | cytosol | 1.3.1.3, 1.3.99.6 | AKR1D1 | 7508385 Closed in the default model.
MAR01676 | 7alpha-hydroxy-5beta-cholestan-3-one + H+ + NADPH => 5beta-cholestane-3alpha,7alpha-diol + NADP+ | cytosol | 1.1.1.213, 1.1.1.50 | AKR1C2 or AKR1C1 or AKR1C3 or AKR1C4 | 1554355, 1591235, 3459552 Closed in the default model.
MAR01681 | 5beta-cholestane-3alpha,7alpha-diol + H+ + NADPH + O2 => 5beta-cholestane-3alpha,7alpha,26-triol + H2O + NADP+ | cytosol | 1.14.13.15 | CYP27A1 | 1708392, 2019602, 9660774 Closed in the default model.
RE1826C | 5beta-cholestane-3alpha,7alpha-diol + H+ + NADPH + O2 => H2O + NADP+ + 5beta-cholestane-3alpha,7alpha,27-triol | cytosol | 1.1.1.1 | - | 11454857 Closed in the default model.
RE1804C | NAD+ + 5beta-cholestane-3alpha,7alpha,27-triol => 3alpha,7alpha-dihydroxy-5beta-cholestan-26-al + H+ + NADH | cytosol | 1.5.3.11 | - | 9660774 Closed in the default model.
MAR01684 | 3alpha,7alpha-dihydroxy-5beta-cholestan-26-al + H+ + NADH => 5beta-cholestane-3alpha,7alpha,26-triol + NAD+ | cytosol | 1.1.1.1 | ADHFE1 or ADH6 or ADH1A or ADH7 or ADH1B or ADH5 or ADH4 or ADH1C | 5487878, 6338006, 6379302 Closed in the default model.
MAR01692 | 3alpha,7alpha-dihydroxy-5beta-cholestan-26-al + H2O + NAD+ => 3alpha,7alpha-dihydroxy-5beta-cholestanate + 2 H+ + NADH | cytosol | 1.2.1.3 | ALDH3A2 or ALDH2 or ALDH1B1 or ALDH9A1 or ALDH7A1 | 11182138, 8155713, 9538213 Closed in the default model.
MAR01697 | 3alpha,7alpha-dihydroxy-5beta-cholestanate + ATP + CoA => 25(R)DHCA-CoA + AMP + PPi | cytosol | 6.2.1.28, 6.2.1.7 | SLC27A5 or SLC27A2 | 10479480, 10749848, 11980911
Propionyl Coenzyme A C2-Trimethyltridecanoyltransferase | 25(R)DHCA-CoA + CoA + O2 => chenodeoxycholoyl-CoA + H2O + propanoyl-CoA | cytosol | 2.3.1.154 | - | 10706581
MAR01718 | chenodeoxycholoyl-CoA + H2O => chenodiol + CoA + H+ | cytosol | 3.1.2.2 | ACOT7 or ACOT2 or BAAT or ACOT4 or ACOT1 or ACOT6 | 11673457, 11454857, 10944470, 10817395 Closed in the default model.
MAR01726 | AMP + chenodeoxycholoyl-CoA + PPi <=> ATP + chenodiol + CoA | cytosol | 6.2.1.7 | SLC27A5 or SLC27A2 | 10749848, 10884298, 15026425, 438652, 6173037
MAR01729 | chenodiol + PAPS => H+ + PAP + sulfochenodeoxycholate | cytosol | 2.8.2.14 | SULT2A1 | -
MAR01730 | H2O + sulfochenodeoxycholate => chenodiol + H+ + sulfate | cytosol | 3.1.6.2 | STS | 1606923, 10049998 Closed in the default model.
RE1807C | 3alpha,7alpha-dihydroxy-5beta-cholestan-26-al + H2O + NADP+ => 3alpha,7alpha-dihydroxy-5beta-cholestanate + 2 H+ + NADPH | cytosol | 5.3.3.8 | - | 9660774 Closed in the default model.
MAR01678 | 7alpha-hydroxy-5beta-cholestan-3-one + H+ + NADH => 5beta-cholestane-3alpha,7alpha-diol + NAD+ | cytosol | 1.1.1.50 | AKR1C4 | 1554355, 1591235, 3459552 Closed in the default model.
MAR01682 | 5beta-cholestane-3alpha,7alpha-diol + H+ + NADPH + O2 => 5beta-cholestane-3alpha,7alpha,26-triol + H2O + NADP+ | mitochondria | 1.14.13.15 | CYP27A1 | 1708392, 2019602, 9660774 Closed in the default model.
MAR01685 | 5beta-cholestane-3alpha,7alpha,26-triol + NADP+ => 3alpha,7alpha-dihydroxy-5beta-cholestan-26-al + H+ + NADPH | mitochondria | 1.14.13.15 | CYP27A1 | 1708392, 9660774 Closed in the default model.
MAR01693 | 3alpha,7alpha-dihydroxy-5beta-cholestan-26-al + NADPH + O2 => 3alpha,7alpha-dihydroxy-5beta-cholestanate + H2O + NADP+ | mitochondria | 1.14.13.15 | CYP27A1 | 1708392, 9660774 Closed in the default model.

Subsystem: Bile acid biosynthesis